One subsystem of halo_keggmodel_1 (Halo-GEM), a genome-scale metabolic model of an organism that the file does not name: 8 reactions and 14 genes.

1. ATP:L-aspartate 4-phosphotransferase, EC 2.7.2.4
   ATP + L-Aspartate <=> ADP + 4-Phospho-L-aspartate  (system)
   Genes: g2700
   Note: Included by getKEGGModelFromOrganism (using HMMs)

2. ATP:sulfate adenylyltransferase, EC 2.7.7.4
   ATP + Sulfate <=> Diphosphate + Adenylyl sulfate  (system)
   Genes: g0469 or g0551 or g0550 or g0468
   Note: Included by getKEGGModelFromOrganism (using HMMs)

3. 2,3,4,5-tetrahydrodipicolinate:NAD+ 4-oxidoreductase, EC 1.17.1.8
   H2O + NAD+ + 2,3,4,5-Tetrahydrodipicolinate <=> NADH + H+ + (2S,4S)-4-Hydroxy-2,3,4,5-tetrahydrodipicolinate  (system)
   Genes: g2277
   Note: Included by getKEGGModelFromOrganism (using HMMs)

4. 2,3,4,5-tetrahydrodipicolinate:NADP+ 4-oxidoreductase, EC 1.17.1.8
   H2O + NADP+ + 2,3,4,5-Tetrahydrodipicolinate <=> NADPH + H+ + (2S,4S)-4-Hydroxy-2,3,4,5-tetrahydrodipicolinate  (system)
   Genes: g2277
   Note: Included by getKEGGModelFromOrganism (using HMMs)

5. L-aspartate-4-semialdehyde hydro-lyase [adding pyruvate and cyclizing; (2S,4S)-4-hydroxy-2,3,4,5-tetrahydrodipicolinate-forming], EC 4.3.3.7
   Pyruvate + L-Aspartate 4-semialdehyde <=> H2O + (2S,4S)-4-Hydroxy-2,3,4,5-tetrahydrodipicolinate  (system)
   Genes: g1167 or g0776
   Note: Included by getKEGGModelFromOrganism (using HMMs)

6. Acetyl-CoA:L-2,3,4,5-tetrahydrodipicolinate N2-acetyltransferase, EC 2.3.1.89, 2.3.1.-
   H2O + Acetyl-CoA + 2,3,4,5-Tetrahydrodipicolinate <=> CoA + N-Acetyl-L-2-amino-6-oxopimelate  (system)
   Genes: g0565 or g1995 or g1625
   Note: Included by getKEGGModelFromOrganism (using HMMs)

7. (S)-4-hydroxymandelate:oxygen 1-oxidoreductase, EC 1.1.3.46
   Oxygen + (S)-4-Hydroxymandelate <=> Hydrogen peroxide + 4-Hydroxyphenylglyoxylate  (system)
   Genes: g2000 or g3828
   Note: Included by getKEGGModelFromOrganism (using HMMs)

8. acetyl-CoA:tabtoxinine-beta-lactam N-acetyltransferase, EC 2.3.1.-
   Acetyl-CoA + Tabtoxinine-beta-lactam <=> CoA + N1-Acetyl-tabtoxinine-beta-lactam  (system)
   Genes: g1264
   Note: Included by getKEGGModelFromOrganism (using HMMs)

Subsystem: Monobactam biosynthesis